2702.343 (emmamglass/Gardnerella_Pangenome): Drug metabolism - other enzymes
Organism: Gardnerella vaginalis
6 reactions and 5 genes.
The model file names no subsystems; reactions are grouped by the subsystem or pathway that their identifiers have in BiGG, VMH, KEGG or MetaCyc, so a group may be only a fragment of its pathway.
The model names genes by KEGG entries, such as psyt:DSAG12_03462. These are probably homologs, not this organism's own genes.

- 5-FU + Ribose 1-phosphate -> 5-Fluorouridine + Phosphate in the cytosol. 5-fluorouridine:phosphate alpha-D-ribosyltransferase (EC 2.4.2.3), encoded by psyt:DSAG12_03462.
- 6-Methylmercaptopurine + PRPP <-> 6-Methylthioinosine-5'-monophosphate + PPi + H+ in the cytosol. 6-Methylthiopurine 5'-Monophosphate Ribonucleotide:Diphosphate Phospho-D-Ribosyltransferase (EC 2.4.2.8), encoded by gvg:HMPREF0421_20441.
- Mercaptopurine + PRPP <-> 6-Thioinosine 5'-monophosphate + PPi + H+ in the cytosol. 6-Thioinosine 5'-Monophosphate:Diphosphate Phospho-D-Ribosyltransferase (EC 2.4.2.8), encoded by gvg:HMPREF0421_20441.
- 6-Thioinosine 5'-monophosphate + H2O + NAD <-> 6-Thioxanthine 5'-monophosphate + NADH + H+ in the cytosol. 6-thioinosine 5'-monophosphate:NAD+ oxidoreductase (EC 1.1.1.205), encoded by gvg:HMPREF0421_20943 or gvg:HMPREF0421_20803.
- H2O + ATP + L-Glutamine + 6-Thioxanthine 5'-monophosphate <-> 6-Thioguanosine monophosphate + PPi + AMP + L-Glutamate + 3 H+ in the cytosol. 6-Thioxanthine 5'-Monophosphate:L-Glutamine Amido-Ligase (Amp-Forming) (EC 6.3.5.2), encoded by gvh:HMPREF9231_0973.
- Thioguanine + PRPP <-> PPi + H+ + 6-Thioguanosine monophosphate in the cytosol. 6-Thioguanosine Monophosphate:Diphosphate Phospho-D-Ribosyltransferase (EC 2.4.2.8), encoded by gvg:HMPREF0421_20441.

Genes: gvg:HMPREF0421_20943, gvg:HMPREF0421_20803, psyt:DSAG12_03462, gvh:HMPREF9231_0973, gvg:HMPREF0421_20441